L-arabinose degradation IV in an organism or community that the file does not name
Subsystem of L_lactis_310 (DriesClose/Validation-PaRMMoSaHN), a genome-scale metabolic model of an organism or community that the file does not name. It holds 3 reactions and 2 genes.

1. Glycolate:NAD+ oxidoreductase (rxn00512_c0), EC 1.1.1.29
   NAD + Glycolate => H+ + Glyoxalate + NADH  (cytosol)
   Genes: MAHDIM_03335

2. D-Glycerate:NAD+ 2-oxidoreductase (rxn01011_c0), EC 1.1.1.29
   NAD + Glycerate <=> H+ + NADH + Hydroxypyruvate  (cytosol)
   Genes: MAHDIM_03335

3. L-Arabinonate hydro-lyase (rxn01828_c0), EC 4.2.1.25
   L-Arabinonate => H2O + 2-Dehydro-3-deoxy-L-pentonate  (cytosol)
   Genes: MAHDIM_06890

Genes: MAHDIM_03335, MAHDIM_06890